One subsystem of CL_bin_17_pep (JianfengLiu1/Biohydrogen_GEMs_iMeta), a genome-scale metabolic model of an organism or community that the file does not name: 9 reactions and 3 genes.
The model file names no subsystems; reactions are grouped by the subsystem or pathway that their identifiers have in BiGG, VMH, KEGG or MetaCyc, so a group may be only a fragment of its pathway.

- ATP [cytosol] + Co2+ [cytosol] + H2O [cytosol] → ADP [cytosol] + Co2+ [periplasm] + H+ [cytosol] + Phosphate [cytosol]. Cobalt (Co+2) ABC transporter (periplasm), encoded by CL_bin_17_GM001120.
- 2 Fe(III)dicitrate + Nicotinamide adenine dinucleotide phosphate - reduced → 4 Citrate + 2 Fe2+ + H+ + Nicotinamide adenine dinucleotide phosphate in the cytosol. Ferric-dicitrate reductase via nadph, no gene assigned.
- 4 Fe2+ + 4 H+ + O2 → 4 Iron (Fe3+) + 2 H2O in the cytosol. Ferroxidase (EC 1.16.3.1), no gene assigned.
- H+ [periplasm] + Potassium [periplasm] → H+ [cytosol] + Potassium [cytosol]. Potassium transport in via proton symport (periplasm), encoded by CL_bin_17_GM000811 or (CL_bin_17_GM000810 and CL_bin_17_GM000811).
- Ammonium [periplasm] ⇌ Ammonium [cytosol]. Ammonia reversible transport (periplasm), spontaneous (no gene).
- O2 [periplasm] ⇌ O2 [cytosol]. O2 transport via diffusion (periplasm), spontaneous (no gene).
- ATP [cytosol] + H2O [cytosol] + Zinc [cytosol] → ADP [cytosol] + H+ [cytosol] + Phosphate [cytosol] + Zinc [periplasm]. Zinc (Zn+2) ABC transporter, efflux (periplasm) (EC 3.6.3.5), encoded by CL_bin_17_GM001120.
- ATP [cytosol] + Cadmium [cytosol] + H2O [cytosol] → ADP [cytosol] + Cadmium [periplasm] + H+ [cytosol] + Phosphate [cytosol]. Cadmium (Cd+2) ABC transporter (periplasm) (EC 3.6.3.3, 3.6.3.46), encoded by CL_bin_17_GM001120.
- Cadmium [periplasm] → Cadmium [cytosol]. Cadmium (+2) transport in via permease (no H+), no gene assigned.

Genes: CL_bin_17_GM001120, CL_bin_17_GM000811, CL_bin_17_GM000810

Subsystem: Inorganic Ion Transport and Metabolism